Pathway: Ubiquinone and other terpenoid-quinone biosynthesis - Pantoea ananatis LMG 20103
KEGG pathway pam00130
Organism: Pantoea ananatis LMG 20103 (Prokaryotes > Bacteria > Enterobacteria > Pantoea)
The steps and any description are KEGG's general ones. This genome's genes are matched to them by orthology.
Class: Metabolism > Metabolism of cofactors and vitamins

Ubiquinone biosynthesis, prokaryotes, chorismate (+ polyprenyl-PP) => ubiquinol (module M00117, complete in this genome)
1. Chorismate <=> 4-Hydroxybenzoate. 4-Hydroxybenzoate + Pyruvate <=> Chorismate (R01302, EC 4.1.3.40). Catalysed by chorismate lyase: ubiC (PANA_0252).
2. 4-Hydroxybenzoate + all-trans-Polyprenyl diphosphate => 4-Hydroxy-3-polyprenylbenzoate. all-trans-Polyprenyl diphosphate + 4-Hydroxybenzoate <=> 4-Hydroxy-3-polyprenylbenzoate + Diphosphate (R05000, EC 2.5.1.39). Catalysed by 4-hydroxybenzoate polyprenyltransferase: ubiA (PANA_0253).
3. 4-Hydroxy-3-polyprenylbenzoate => 2-Polyprenylphenol. 2-Polyprenylphenol + CO2 <=> 4-Hydroxy-3-polyprenylbenzoate (R04985, EC 4.1.1.98). Catalysed by 4-hydroxy-3-polyprenylbenzoate decarboxylase: ubiD (PANA_0198); flavin prenyltransferase: ubiX (PANA_2663), pad1 (PANA_1619).
4. 2-Polyprenylphenol => 2-Polyprenyl-6-hydroxyphenol. 2-Polyprenylphenol + NADPH + H+ + Oxygen <=> 2-Polyprenyl-6-hydroxyphenol + NADP+ + H2O (R08768, EC 1.14.13.240). Catalysed by 2-polyprenylphenol 6-hydroxylase: visC (PANA_3190).
5. 2-Polyprenyl-6-hydroxyphenol => 2-Polyprenyl-6-methoxyphenol. 2-Polyprenyl-6-hydroxyphenol + S-Adenosyl-L-methionine <=> 2-Polyprenyl-6-methoxyphenol + S-Adenosyl-L-homocysteine (R08769, EC 2.1.1.222). Catalysed by 2-polyprenyl-6-hydroxyphenyl methylase / 3-demethylubiquinone-9 3-methyltransferase: ubiG (PANA_2615).
6. 2-Polyprenyl-6-methoxyphenol => 2-Methoxy-6-all-trans-polyprenyl-1,4-benzoquinol. 2-Polyprenyl-6-methoxyphenol + Oxygen <=> 2-Methoxy-6-all-trans-polyprenyl-1,4-benzoquinol + H2O (R12658, EC 1.14.13.-). Catalysed by 2-octaprenyl-6-methoxyphenol hydroxylase: ubiH (PANA_3191).
7. 2-Methoxy-6-all-trans-polyprenyl-1,4-benzoquinol => 5-Methoxy-2-methyl-3-(all-trans-polyprenyl)benzene-1,4-diol. S-Adenosyl-L-methionine + 2-Methoxy-6-all-trans-polyprenyl-1,4-benzoquinol <=> S-Adenosyl-L-homocysteine + 5-Methoxy-2-methyl-3-(all-trans-polyprenyl)benzene-1,4-diol (R09737, EC 2.1.1.201). Catalysed by demethylmenaquinone methyltransferase / 2-methoxy-6-polyprenyl-1,4-benzoquinol methylase: ubiE (PANA_0190).
8. 5-Methoxy-2-methyl-3-(all-trans-polyprenyl)benzene-1,4-diol => 3-Demethylubiquinol. 5-Methoxy-2-methyl-3-(all-trans-polyprenyl)benzene-1,4-diol + Reduced acceptor + Oxygen <=> 3-Demethylubiquinol + Acceptor + H2O (R12067, EC 1.14.99.60). Catalysed by 3-demethoxyubiquinol 3-hydroxylase: ubiF (PANA_1142).
9. 3-Demethylubiquinol => Ubiquinol. S-Adenosyl-L-methionine + 3-Demethylubiquinol <=> S-Adenosyl-L-homocysteine + Ubiquinol (R12657, EC 2.1.1.64). Catalysed by 2-polyprenyl-6-hydroxyphenyl methylase / 3-demethylubiquinone-9 3-methyltransferase: ubiG.

Further reactions
  1,4-Dihydroxy-2-naphthoyl-CoA => 1,4-Dihydroxy-2-naphthoate. 1,4-Dihydroxy-2-naphthoyl-CoA + H2O <=> 1,4-Dihydroxy-2-naphthoate + CoA (R07262, EC 3.1.2.28). Catalysed by 1,4-dihydroxy-2-naphthoyl-CoA hydrolase: ybdB (PANA_0445).
  Demethylmenaquinol => Menaquinol. Demethylmenaquinol + S-Adenosyl-L-methionine <=> Menaquinol + S-Adenosyl-L-homocysteine (R09736, EC 2.1.1.163). Catalysed by demethylmenaquinone methyltransferase / 2-methoxy-6-polyprenyl-1,4-benzoquinol methylase: ubiE.
  Phylloquinone => Phylloquinol. Phylloquinone + NADH + H+ <=> Phylloquinol + NAD+ (R03816, EC 1.6.5.2). Catalysed by NAD(P)H dehydrogenase (quinone): nqo2 (PANA_0914); NAD(P)H dehydrogenase (quinone): wrbA (PANA_1410); NAD(P)H dehydrogenase (quinone): ytfG (PANA_3248).
  Links 2-Polyprenyl-3-methyl-6-methoxy-1,4-benzoquinone and 2-Polyprenyl-3-methyl-5-hydroxy-6-methoxy-1,4-benzoquinone. 2-Polyprenyl-3-methyl-6-methoxy-1,4-benzoquinone + Reduced acceptor + Oxygen <=> 2-Polyprenyl-3-methyl-5-hydroxy-6-methoxy-1,4-benzoquinone + Acceptor + H2O (R08775, EC 1.14.13.-). Catalysed by 3-demethoxyubiquinol 3-hydroxylase: ubiF.
  Menaquinone => Menaquinol. Menaquinone + H+ + NADH <=> Menaquinol + NAD+ (R02964, EC 1.6.5.2). Catalysed by NAD(P)H dehydrogenase (quinone): nqo2; NAD(P)H dehydrogenase (quinone): wrbA; NAD(P)H dehydrogenase (quinone): ytfG.
  2-Polyprenyl-6-methoxyphenol + Oxygen <=> 2-Polyprenyl-6-methoxy-1,4-benzoquinone + H2O (R08773, EC 1.14.13.-). Catalysed by 2-octaprenyl-6-methoxyphenol hydroxylase: ubiH.
  2-Polyprenyl-6-methoxy-1,4-benzoquinone + S-Adenosyl-L-methionine <=> 2-Polyprenyl-3-methyl-6-methoxy-1,4-benzoquinone + S-Adenosyl-L-homocysteine (R08774). Catalysed by demethylmenaquinone methyltransferase / 2-methoxy-6-polyprenyl-1,4-benzoquinol methylase: ubiE.

Modules complete in this genome
  Ubiquinone biosynthesis, prokaryotes, chorismate (+ polyprenyl-PP) => ubiquinol (M00117)
  Ubiquinone biosynthesis, O2-independent, prokaryotes, chorismate (+ polyprenyl-PP) => ubiquinol (M00989)
